EMBL GEMs Anaerococcus prevotii DSM 20548: Carbohydrates and related molecules
Organism: Anaerococcus prevotii DSM 20548
6 reactions and 2 genes.
The model file names no subsystems; reactions are grouped by the subsystem or pathway that their identifiers have in BiGG, VMH, KEGG or MetaCyc, so a group may be only a fragment of its pathway.

- H2O + Cellobiose → 2 D-Glucose in the extracellular space. Beta glucosidase  cellobiose (EC 3.2.1.21, 3.2.1.74), encoded by WP_015778501.1.
- H2O + Alpha Methyl D glucoside → D-Glucose + Methanol in the extracellular space. Beta glucosidase  methyl alpha D glucoside (EC 3.2.1.21), encoded by WP_015778501.1.
- H2O + Beta Methylglucoside → D-Glucose + Methanol in the extracellular space. Beta glucosidase (EC 3.2.1.21), encoded by WP_015778501.1.
- 2-Methylcitrate ⇌ Methylisocitrate in the cytosol. Methyl cis aconitase, no gene assigned.
- 2 H2O + Dextrin → 2 D-Glucose in the cytosol. Maltodextrin glucosidase  dextrin, encoded by WP_015777209.1.
- H2O + Salicin 6-phosphate → D-Glucose 6-phosphate + 2 Hydroxymethyl phenol in the cytosol. Salicin 6 phosphate glucohydrolase (EC 3.2.1.86), encoded by WP_015778501.1.

Genes: WP_015778501.1, WP_015777209.1